One subsystem of Path2Models BMID000000140901, a genome-scale metabolic model of Nitrosococcus oceani (strain ATCC 19707 / NCIMB 11848): 14 reactions and 23 genes.
The model assigns no subsystems; reactions are grouped by the KEGG pathway of their KEGG reaction, so a group may be only a fragment of its pathway. Arrows are two-way because the pipeline did not curate directions.

1. O3-acetyl-L-serine:hydrogen-sulfide 2-amino-2-carboxyethyltransferase, EC 2.5.1.47, 2.5.1.49, 2.5.1.65, 4.2.99.8
   acetate + L-cysteine zwitterion <=> O-acetyl-L-serine zwitterion + hydrogen sulfide  (intracellular)
   Genes: Noc_0797 or Noc_2604 or MetaCyc_GCI3_804_MONOMER or MetaCyc_GCI3_2651_MONOMER

2. acetyl-CoA:L-serine O-acetyltransferase, EC 2.3.1.30
   CoA + O-acetyl-L-serine zwitterion <=> acetyl-CoA(4-) + L-serine  (intracellular)
   Genes: Noc_1647 or MetaCyc_GCI3_1669_MONOMER

3. O4-succinyl-L-homoserine:hydrogen sulfide S-(3-amino-3-carboxypropyl)transferase, EC 2.5.1.-, 2.5.1.48, 4.2.99.9
   O-succinyl-L-homoserinate(1-) + hydrogen sulfide <=> homocysteine zwitterion + succinate(2-)  (intracellular)
   Genes: Noc_1151 or Noc_0842

4. hydrogen-sulfide:NADP+ oxidoreductase, EC 1.8.1.2, 1.8.2.2
   3 H2O + 3 NADP(+) + hydrogen sulfide <=> 3 H(+) + 3 NADPH + HSO(3)(-)  (intracellular)
   Genes: Noc_1305 or Noc_1306 or MetaCyc_GCI3_1326_MONOMER

5. adenosine 3',5'-bisphosphate,sulfite:oxidized-thioredoxin oxidoreductase (3'-phosphoadenosine-5'-phosphosulfate -forming), EC 1.8.4.8
   H(+) + thioredoxin disulfide + adenosine 3',5'-bisphosphate + HSO(3)(-) <=> thioredoxin + 3'-phosphoadenosine-5'-phosphosulfate  (intracellular)
   Genes: Noc_2290 or MetaCyc_GCI3_2329_MONOMER

6. ATP:adenylylsulfate 3'-phosphotransferase, EC 2.7.1.25
   H(+) + 3'-phosphoadenosine-5'-phosphosulfate + ADP <=> adenosine 5'-phosphosulfate + ATP  (intracellular)
   Genes: Noc_2482 or Noc_2419 or MetaCyc_GCI3_2526_MONOMER

7. ATP:sulfate adenylyltransferase, EC 2.7.7.4
   H(+) + ATP + sulfate <=> diphosphate(3-) + adenosine 5'-phosphosulfate  (intracellular)
   Genes: Noc_2288 or Noc_2289 or MetaCyc_GCI3_727_MONOMER or MetaCyc_GCI3_2327_MONOMER or MetaCyc_GCI3_2328_MONOMER

8. 3'-Phospho-5'-adenylyl sulfate 3'-phosphohydrolase, EC 3.1.3.7
   H2O + 3'-phosphoadenosine-5'-phosphosulfate <=> adenosine 5'-phosphosulfate + phosphate  (intracellular)
   Genes: Noc_2419 or Noc_2482

9. ADP:sulfate adenylyltransferase, EC 2.7.7.5
   H(+) + sulfate + ADP <=> adenosine 5'-phosphosulfate + phosphate  (intracellular)
   Genes: Noc_2288 or Noc_2289

10. Adenylylsulfate sulfohydrolase, EC 3.6.2.1
   H2O + adenosine 5'-phosphosulfate <=> 2 H(+) + AMP + sulfate  (intracellular)
   Genes: Noc_2288 or Noc_2289

11. Hydrogen-sulfide:ferredoxin oxidoreductase, EC 1.8.7.1
   8 H(+) + 3 reduced ferredoxin + HSO(3)(-) <=> 3 oxidized ferredoxin + 3 H2O + hydrogen sulfide  (intracellular)
   Genes: Noc_1305 or Noc_1306 or MetaCyc_GCI3_1326_MONOMER

12. hydrogen-sulfide:acceptor oxidoreductase, EC 1.8.99.1
   3 H2O + hydrogen sulfide + an oxidized electron acceptor <=> 6 H(+) + AH2 + HSO(3)(-)  (intracellular)
   Genes: Noc_1305 or Noc_1306

13. thiosulfate:cyanide sulfurtranserase, EC 2.8.1.1
   H(+) + hydrogen cyanide + trioxidosulfanidosulfate(1-) <=> H(+) + isothiocyanic acid + HSO(3)(-)  (intracellular)
   Genes: MetaCyc_GCI3_194_MONOMER

14. Succinyl-CoA:L-homoserine O-succinyltransferase, EC 2.3.1.46
   CoA + O-succinyl-L-homoserinate(1-) <=> L-homoserine zwitterion + succinyl-CoA(5-)  (intracellular)
   Genes: Noc_2703

Genes: Noc_2288, Noc_2289, MetaCyc_GCI3_727_MONOMER, MetaCyc_GCI3_2327_MONOMER, MetaCyc_GCI3_2328_MONOMER, Noc_2482, Noc_2419, MetaCyc_GCI3_2526_MONOMER, Noc_1151, Noc_0842, Noc_0797, Noc_2604, MetaCyc_GCI3_804_MONOMER, MetaCyc_GCI3_2651_MONOMER, Noc_1647, MetaCyc_GCI3_1669_MONOMER, Noc_2703, Noc_2290, MetaCyc_GCI3_2329_MONOMER, Noc_1305, Noc_1306, MetaCyc_GCI3_1326_MONOMER, MetaCyc_GCI3_194_MONOMER

Subsystem: Sulfur metabolism